Transport reactions in Homo sapiens (part 27 of 27)
Subsystem of ecModel (SysBioChalmers/EnzymeConstrained_humanModels), a genome-scale metabolic model of Homo sapiens. It holds 5462 reactions and 575 genes.

5254. (reversible) (No1) (HMR_1630_REVNo1)
   25(R)THCA-CoA [mitochondria] + 0.00061492 prot_Q9UNU6 [extracellular] -> 25(R)THCA-CoA [cytosol]
   Genes: CYP8B1

5255. (No1) (HMR_1631No1)
   25(R)THCA-CoA [cytosol] + 0.00061492 prot_Q9UNU6 [extracellular] -> 25(R)THCA-CoA [endoplasmic reticulum]
   Genes: CYP8B1

5256. (reversible) (No1) (HMR_1631_REVNo1)
   25(R)THCA-CoA [endoplasmic reticulum] + 0.00061492 prot_Q9UNU6 [extracellular] -> 25(R)THCA-CoA [cytosol]
   Genes: CYP8B1

5257. (arm) (arm_HMR_0164)
   valeric acid -> pmet_HMR_0164  (extracellular)
   Genes: SLC27A6 or FABP3 or SLC27A1 or CD36 or SLC27A3 or FABP2 or FABP1 or FABP7 or FABP5 or SLC27A4 or FABP6 or FABP4 or FABP12 or FABP9 or ENSG00000263163

5258. (No1) (HMR_0164No1)
   4.6296e-05 prot_Q9Y2P4 [extracellular] + pmet_HMR_0164 [extracellular] -> valeric acid [cytosol]
   Genes: SLC27A6

5259. (reversible) (arm) (arm_HMR_0164_REV)
   valeric acid -> pmet_HMR_0164_REV  (cytosol)
   Genes: SLC27A6 or FABP3 or SLC27A1 or CD36 or SLC27A3 or FABP2 or FABP1 or FABP7 or FABP5 or SLC27A4 or FABP6 or FABP4 or FABP12 or FABP9 or ENSG00000263163

5260. (reversible) (No1) (HMR_0164_REVNo1)
   4.6296e-05 prot_Q9Y2P4 [extracellular] + pmet_HMR_0164_REV [cytosol] -> valeric acid [extracellular]
   Genes: SLC27A6

5261. (reversible) (No2) (HMR_0164_REVNo2)
   4.6296e-05 prot_P05413 [extracellular] + pmet_HMR_0164_REV [cytosol] -> valeric acid [extracellular]
   Genes: FABP3

5262. (reversible) (No3) (HMR_0164_REVNo3)
   4.6296e-05 prot_Q6PCB7 [extracellular] + pmet_HMR_0164_REV [cytosol] -> valeric acid [extracellular]
   Genes: SLC27A1

5263. (reversible) (No4) (HMR_0164_REVNo4)
   4.6296e-05 prot_P16671 [extracellular] + pmet_HMR_0164_REV [cytosol] -> valeric acid [extracellular]
   Genes: CD36

5264. (reversible) (No5) (HMR_0164_REVNo5)
   4.6296e-05 prot_Q5K4L6 [extracellular] + pmet_HMR_0164_REV [cytosol] -> valeric acid [extracellular]
   Genes: SLC27A3

5265. (reversible) (No6) (HMR_0164_REVNo6)
   4.6296e-05 prot_P12104 [extracellular] + pmet_HMR_0164_REV [cytosol] -> valeric acid [extracellular]
   Genes: FABP2

5266. (reversible) (No7) (HMR_0164_REVNo7)
   4.6296e-05 prot_P07148 [extracellular] + pmet_HMR_0164_REV [cytosol] -> valeric acid [extracellular]
   Genes: FABP1

5267. (reversible) (No8) (HMR_0164_REVNo8)
   4.6296e-05 prot_O15540 [extracellular] + pmet_HMR_0164_REV [cytosol] -> valeric acid [extracellular]
   Genes: FABP7

5268. (reversible) (No9) (HMR_0164_REVNo9)
   4.6296e-05 prot_Q01469 [extracellular] + pmet_HMR_0164_REV [cytosol] -> valeric acid [extracellular]
   Genes: FABP5

5269. (reversible) (No10) (HMR_0164_REVNo10)
   4.6296e-05 prot_Q6P1M0 [extracellular] + pmet_HMR_0164_REV [cytosol] -> valeric acid [extracellular]
   Genes: SLC27A4

5270. (reversible) (No11) (HMR_0164_REVNo11)
   4.6296e-05 prot_P51161 [extracellular] + pmet_HMR_0164_REV [cytosol] -> valeric acid [extracellular]
   Genes: FABP6

5271. (reversible) (No12) (HMR_0164_REVNo12)
   4.6296e-05 prot_P15090 [extracellular] + pmet_HMR_0164_REV [cytosol] -> valeric acid [extracellular]
   Genes: FABP4

5272. (reversible) (No13) (HMR_0164_REVNo13)
   4.6296e-05 prot_A6NFH5 [extracellular] + pmet_HMR_0164_REV [cytosol] -> valeric acid [extracellular]
   Genes: FABP12

5273. (reversible) (No14) (HMR_0164_REVNo14)
   4.6296e-05 prot_Q0Z7S8 [extracellular] + pmet_HMR_0164_REV [cytosol] -> valeric acid [extracellular]
   Genes: FABP9

5274. (No2) (HMR_0164No2)
   4.6296e-05 prot_P05413 [extracellular] + pmet_HMR_0164 [extracellular] -> valeric acid [cytosol]
   Genes: FABP3

5275. (No3) (HMR_0164No3)
   4.6296e-05 prot_Q6PCB7 [extracellular] + pmet_HMR_0164 [extracellular] -> valeric acid [cytosol]
   Genes: SLC27A1

5276. (No4) (HMR_0164No4)
   4.6296e-05 prot_P16671 [extracellular] + pmet_HMR_0164 [extracellular] -> valeric acid [cytosol]
   Genes: CD36

5277. (No5) (HMR_0164No5)
   4.6296e-05 prot_Q5K4L6 [extracellular] + pmet_HMR_0164 [extracellular] -> valeric acid [cytosol]
   Genes: SLC27A3

5278. (No6) (HMR_0164No6)
   4.6296e-05 prot_P12104 [extracellular] + pmet_HMR_0164 [extracellular] -> valeric acid [cytosol]
   Genes: FABP2

5279. (No7) (HMR_0164No7)
   4.6296e-05 prot_P07148 [extracellular] + pmet_HMR_0164 [extracellular] -> valeric acid [cytosol]
   Genes: FABP1

5280. (No8) (HMR_0164No8)
   4.6296e-05 prot_O15540 [extracellular] + pmet_HMR_0164 [extracellular] -> valeric acid [cytosol]
   Genes: FABP7

5281. (No9) (HMR_0164No9)
   4.6296e-05 prot_Q01469 [extracellular] + pmet_HMR_0164 [extracellular] -> valeric acid [cytosol]
   Genes: FABP5

5282. (No10) (HMR_0164No10)
   4.6296e-05 prot_Q6P1M0 [extracellular] + pmet_HMR_0164 [extracellular] -> valeric acid [cytosol]
   Genes: SLC27A4

5283. (No11) (HMR_0164No11)
   4.6296e-05 prot_P51161 [extracellular] + pmet_HMR_0164 [extracellular] -> valeric acid [cytosol]
   Genes: FABP6

5284. (No12) (HMR_0164No12)
   4.6296e-05 prot_P15090 [extracellular] + pmet_HMR_0164 [extracellular] -> valeric acid [cytosol]
   Genes: FABP4

5285. (No13) (HMR_0164No13)
   4.6296e-05 prot_A6NFH5 [extracellular] + pmet_HMR_0164 [extracellular] -> valeric acid [cytosol]
   Genes: FABP12

5286. (No14) (HMR_0164No14)
   4.6296e-05 prot_Q0Z7S8 [extracellular] + pmet_HMR_0164 [extracellular] -> valeric acid [cytosol]
   Genes: FABP9

5287. (arm) (arm_HMR_0167)
   hexanoic acid -> pmet_HMR_0167  (extracellular)
   Genes: SLC27A6 or FABP3 or SLC27A1 or CD36 or SLC27A3 or FABP2 or FABP1 or FABP7 or FABP5 or SLC27A4 or FABP6 or FABP4 or FABP12 or FABP9 or ENSG00000263163

5288. (No1) (HMR_0167No1)
   4.6296e-05 prot_Q9Y2P4 [extracellular] + pmet_HMR_0167 [extracellular] -> hexanoic acid [cytosol]
   Genes: SLC27A6

5289. (reversible) (arm) (arm_HMR_0167_REV)
   hexanoic acid -> pmet_HMR_0167_REV  (cytosol)
   Genes: SLC27A6 or FABP3 or SLC27A1 or CD36 or SLC27A3 or FABP2 or FABP1 or FABP7 or FABP5 or SLC27A4 or FABP6 or FABP4 or FABP12 or FABP9 or ENSG00000263163

5290. (reversible) (No1) (HMR_0167_REVNo1)
   4.6296e-05 prot_Q9Y2P4 [extracellular] + pmet_HMR_0167_REV [cytosol] -> hexanoic acid [extracellular]
   Genes: SLC27A6

5291. (reversible) (No2) (HMR_0167_REVNo2)
   4.6296e-05 prot_P05413 [extracellular] + pmet_HMR_0167_REV [cytosol] -> hexanoic acid [extracellular]
   Genes: FABP3

5292. (reversible) (No3) (HMR_0167_REVNo3)
   4.6296e-05 prot_Q6PCB7 [extracellular] + pmet_HMR_0167_REV [cytosol] -> hexanoic acid [extracellular]
   Genes: SLC27A1

5293. (reversible) (No4) (HMR_0167_REVNo4)
   4.6296e-05 prot_P16671 [extracellular] + pmet_HMR_0167_REV [cytosol] -> hexanoic acid [extracellular]
   Genes: CD36

5294. (reversible) (No5) (HMR_0167_REVNo5)
   4.6296e-05 prot_Q5K4L6 [extracellular] + pmet_HMR_0167_REV [cytosol] -> hexanoic acid [extracellular]
   Genes: SLC27A3

5295. (reversible) (No6) (HMR_0167_REVNo6)
   4.6296e-05 prot_P12104 [extracellular] + pmet_HMR_0167_REV [cytosol] -> hexanoic acid [extracellular]
   Genes: FABP2

5296. (reversible) (No7) (HMR_0167_REVNo7)
   4.6296e-05 prot_P07148 [extracellular] + pmet_HMR_0167_REV [cytosol] -> hexanoic acid [extracellular]
   Genes: FABP1

5297. (reversible) (No8) (HMR_0167_REVNo8)
   4.6296e-05 prot_O15540 [extracellular] + pmet_HMR_0167_REV [cytosol] -> hexanoic acid [extracellular]
   Genes: FABP7

5298. (reversible) (No9) (HMR_0167_REVNo9)
   4.6296e-05 prot_Q01469 [extracellular] + pmet_HMR_0167_REV [cytosol] -> hexanoic acid [extracellular]
   Genes: FABP5

5299. (reversible) (No10) (HMR_0167_REVNo10)
   4.6296e-05 prot_Q6P1M0 [extracellular] + pmet_HMR_0167_REV [cytosol] -> hexanoic acid [extracellular]
   Genes: SLC27A4

5300. (reversible) (No11) (HMR_0167_REVNo11)
   4.6296e-05 prot_P51161 [extracellular] + pmet_HMR_0167_REV [cytosol] -> hexanoic acid [extracellular]
   Genes: FABP6

5301. (reversible) (No12) (HMR_0167_REVNo12)
   4.6296e-05 prot_P15090 [extracellular] + pmet_HMR_0167_REV [cytosol] -> hexanoic acid [extracellular]
   Genes: FABP4

5302. (reversible) (No13) (HMR_0167_REVNo13)
   4.6296e-05 prot_A6NFH5 [extracellular] + pmet_HMR_0167_REV [cytosol] -> hexanoic acid [extracellular]
   Genes: FABP12

5303. (reversible) (No14) (HMR_0167_REVNo14)
   4.6296e-05 prot_Q0Z7S8 [extracellular] + pmet_HMR_0167_REV [cytosol] -> hexanoic acid [extracellular]
   Genes: FABP9

5304. (No2) (HMR_0167No2)
   4.6296e-05 prot_P05413 [extracellular] + pmet_HMR_0167 [extracellular] -> hexanoic acid [cytosol]
   Genes: FABP3

5305. (No3) (HMR_0167No3)
   4.6296e-05 prot_Q6PCB7 [extracellular] + pmet_HMR_0167 [extracellular] -> hexanoic acid [cytosol]
   Genes: SLC27A1

5306. (No4) (HMR_0167No4)
   4.6296e-05 prot_P16671 [extracellular] + pmet_HMR_0167 [extracellular] -> hexanoic acid [cytosol]
   Genes: CD36

5307. (No5) (HMR_0167No5)
   4.6296e-05 prot_Q5K4L6 [extracellular] + pmet_HMR_0167 [extracellular] -> hexanoic acid [cytosol]
   Genes: SLC27A3

5308. (No6) (HMR_0167No6)
   4.6296e-05 prot_P12104 [extracellular] + pmet_HMR_0167 [extracellular] -> hexanoic acid [cytosol]
   Genes: FABP2

5309. (No7) (HMR_0167No7)
   4.6296e-05 prot_P07148 [extracellular] + pmet_HMR_0167 [extracellular] -> hexanoic acid [cytosol]
   Genes: FABP1

5310. (No8) (HMR_0167No8)
   4.6296e-05 prot_O15540 [extracellular] + pmet_HMR_0167 [extracellular] -> hexanoic acid [cytosol]
   Genes: FABP7

5311. (No9) (HMR_0167No9)
   4.6296e-05 prot_Q01469 [extracellular] + pmet_HMR_0167 [extracellular] -> hexanoic acid [cytosol]
   Genes: FABP5

5312. (No10) (HMR_0167No10)
   4.6296e-05 prot_Q6P1M0 [extracellular] + pmet_HMR_0167 [extracellular] -> hexanoic acid [cytosol]
   Genes: SLC27A4

5313. (No11) (HMR_0167No11)
   4.6296e-05 prot_P51161 [extracellular] + pmet_HMR_0167 [extracellular] -> hexanoic acid [cytosol]
   Genes: FABP6

5314. (No12) (HMR_0167No12)
   4.6296e-05 prot_P15090 [extracellular] + pmet_HMR_0167 [extracellular] -> hexanoic acid [cytosol]
   Genes: FABP4

5315. (No13) (HMR_0167No13)
   4.6296e-05 prot_A6NFH5 [extracellular] + pmet_HMR_0167 [extracellular] -> hexanoic acid [cytosol]
   Genes: FABP12

5316. (No14) (HMR_0167No14)
   4.6296e-05 prot_Q0Z7S8 [extracellular] + pmet_HMR_0167 [extracellular] -> hexanoic acid [cytosol]
   Genes: FABP9

5317. (arm) (arm_HMR_0170)
   heptylic acid -> pmet_HMR_0170  (extracellular)
   Genes: SLC27A6 or FABP3 or SLC27A1 or CD36 or SLC27A3 or FABP2 or FABP1 or FABP7 or FABP5 or SLC27A4 or FABP6 or FABP4 or FABP12 or FABP9 or ENSG00000263163

5318. (No1) (HMR_0170No1)
   4.6296e-05 prot_Q9Y2P4 [extracellular] + pmet_HMR_0170 [extracellular] -> heptylic acid [cytosol]
   Genes: SLC27A6

5319. (reversible) (arm) (arm_HMR_0170_REV)
   heptylic acid -> pmet_HMR_0170_REV  (cytosol)
   Genes: SLC27A6 or FABP3 or SLC27A1 or CD36 or SLC27A3 or FABP2 or FABP1 or FABP7 or FABP5 or SLC27A4 or FABP6 or FABP4 or FABP12 or FABP9 or ENSG00000263163

5320. (reversible) (No1) (HMR_0170_REVNo1)
   4.6296e-05 prot_Q9Y2P4 [extracellular] + pmet_HMR_0170_REV [cytosol] -> heptylic acid [extracellular]
   Genes: SLC27A6

5321. (reversible) (No2) (HMR_0170_REVNo2)
   4.6296e-05 prot_P05413 [extracellular] + pmet_HMR_0170_REV [cytosol] -> heptylic acid [extracellular]
   Genes: FABP3

5322. (reversible) (No3) (HMR_0170_REVNo3)
   4.6296e-05 prot_Q6PCB7 [extracellular] + pmet_HMR_0170_REV [cytosol] -> heptylic acid [extracellular]
   Genes: SLC27A1

5323. (reversible) (No4) (HMR_0170_REVNo4)
   4.6296e-05 prot_P16671 [extracellular] + pmet_HMR_0170_REV [cytosol] -> heptylic acid [extracellular]
   Genes: CD36

5324. (reversible) (No5) (HMR_0170_REVNo5)
   4.6296e-05 prot_Q5K4L6 [extracellular] + pmet_HMR_0170_REV [cytosol] -> heptylic acid [extracellular]
   Genes: SLC27A3

5325. (reversible) (No6) (HMR_0170_REVNo6)
   4.6296e-05 prot_P12104 [extracellular] + pmet_HMR_0170_REV [cytosol] -> heptylic acid [extracellular]
   Genes: FABP2

5326. (reversible) (No7) (HMR_0170_REVNo7)
   4.6296e-05 prot_P07148 [extracellular] + pmet_HMR_0170_REV [cytosol] -> heptylic acid [extracellular]
   Genes: FABP1

5327. (reversible) (No8) (HMR_0170_REVNo8)
   4.6296e-05 prot_O15540 [extracellular] + pmet_HMR_0170_REV [cytosol] -> heptylic acid [extracellular]
   Genes: FABP7

5328. (reversible) (No9) (HMR_0170_REVNo9)
   4.6296e-05 prot_Q01469 [extracellular] + pmet_HMR_0170_REV [cytosol] -> heptylic acid [extracellular]
   Genes: FABP5

5329. (reversible) (No10) (HMR_0170_REVNo10)
   4.6296e-05 prot_Q6P1M0 [extracellular] + pmet_HMR_0170_REV [cytosol] -> heptylic acid [extracellular]
   Genes: SLC27A4

5330. (reversible) (No11) (HMR_0170_REVNo11)
   4.6296e-05 prot_P51161 [extracellular] + pmet_HMR_0170_REV [cytosol] -> heptylic acid [extracellular]
   Genes: FABP6

5331. (reversible) (No12) (HMR_0170_REVNo12)
   4.6296e-05 prot_P15090 [extracellular] + pmet_HMR_0170_REV [cytosol] -> heptylic acid [extracellular]
   Genes: FABP4

5332. (reversible) (No13) (HMR_0170_REVNo13)
   4.6296e-05 prot_A6NFH5 [extracellular] + pmet_HMR_0170_REV [cytosol] -> heptylic acid [extracellular]
   Genes: FABP12

5333. (reversible) (No14) (HMR_0170_REVNo14)
   4.6296e-05 prot_Q0Z7S8 [extracellular] + pmet_HMR_0170_REV [cytosol] -> heptylic acid [extracellular]
   Genes: FABP9

5334. (No2) (HMR_0170No2)
   4.6296e-05 prot_P05413 [extracellular] + pmet_HMR_0170 [extracellular] -> heptylic acid [cytosol]
   Genes: FABP3

5335. (No3) (HMR_0170No3)
   4.6296e-05 prot_Q6PCB7 [extracellular] + pmet_HMR_0170 [extracellular] -> heptylic acid [cytosol]
   Genes: SLC27A1

5336. (No4) (HMR_0170No4)
   4.6296e-05 prot_P16671 [extracellular] + pmet_HMR_0170 [extracellular] -> heptylic acid [cytosol]
   Genes: CD36

5337. (No5) (HMR_0170No5)
   4.6296e-05 prot_Q5K4L6 [extracellular] + pmet_HMR_0170 [extracellular] -> heptylic acid [cytosol]
   Genes: SLC27A3

5338. (No6) (HMR_0170No6)
   4.6296e-05 prot_P12104 [extracellular] + pmet_HMR_0170 [extracellular] -> heptylic acid [cytosol]
   Genes: FABP2

5339. (No7) (HMR_0170No7)
   4.6296e-05 prot_P07148 [extracellular] + pmet_HMR_0170 [extracellular] -> heptylic acid [cytosol]
   Genes: FABP1

5340. (No8) (HMR_0170No8)
   4.6296e-05 prot_O15540 [extracellular] + pmet_HMR_0170 [extracellular] -> heptylic acid [cytosol]
   Genes: FABP7

5341. (No9) (HMR_0170No9)
   4.6296e-05 prot_Q01469 [extracellular] + pmet_HMR_0170 [extracellular] -> heptylic acid [cytosol]
   Genes: FABP5

5342. (No10) (HMR_0170No10)
   4.6296e-05 prot_Q6P1M0 [extracellular] + pmet_HMR_0170 [extracellular] -> heptylic acid [cytosol]
   Genes: SLC27A4

5343. (No11) (HMR_0170No11)
   4.6296e-05 prot_P51161 [extracellular] + pmet_HMR_0170 [extracellular] -> heptylic acid [cytosol]
   Genes: FABP6

5344. (No12) (HMR_0170No12)
   4.6296e-05 prot_P15090 [extracellular] + pmet_HMR_0170 [extracellular] -> heptylic acid [cytosol]
   Genes: FABP4

5345. (No13) (HMR_0170No13)
   4.6296e-05 prot_A6NFH5 [extracellular] + pmet_HMR_0170 [extracellular] -> heptylic acid [cytosol]
   Genes: FABP12

5346. (No14) (HMR_0170No14)
   4.6296e-05 prot_Q0Z7S8 [extracellular] + pmet_HMR_0170 [extracellular] -> heptylic acid [cytosol]
   Genes: FABP9

5347. (arm) (arm_HMR_0173)
   octanoic acid -> pmet_HMR_0173  (extracellular)
   Genes: SLC27A6 or FABP3 or SLC27A1 or CD36 or SLC27A3 or FABP2 or FABP1 or FABP7 or FABP5 or SLC27A4 or FABP6 or FABP4 or FABP12 or FABP9 or ENSG00000263163

5348. (No1) (HMR_0173No1)
   4.6296e-05 prot_Q9Y2P4 [extracellular] + pmet_HMR_0173 [extracellular] -> octanoic acid [cytosol]
   Genes: SLC27A6

5349. (reversible) (arm) (arm_HMR_0173_REV)
   octanoic acid -> pmet_HMR_0173_REV  (cytosol)
   Genes: SLC27A6 or FABP3 or SLC27A1 or CD36 or SLC27A3 or FABP2 or FABP1 or FABP7 or FABP5 or SLC27A4 or FABP6 or FABP4 or FABP12 or FABP9 or ENSG00000263163

5350. (reversible) (No1) (HMR_0173_REVNo1)
   4.6296e-05 prot_Q9Y2P4 [extracellular] + pmet_HMR_0173_REV [cytosol] -> octanoic acid [extracellular]
   Genes: SLC27A6

5351. (reversible) (No2) (HMR_0173_REVNo2)
   4.6296e-05 prot_P05413 [extracellular] + pmet_HMR_0173_REV [cytosol] -> octanoic acid [extracellular]
   Genes: FABP3

5352. (reversible) (No3) (HMR_0173_REVNo3)
   4.6296e-05 prot_Q6PCB7 [extracellular] + pmet_HMR_0173_REV [cytosol] -> octanoic acid [extracellular]
   Genes: SLC27A1

5353. (reversible) (No4) (HMR_0173_REVNo4)
   4.6296e-05 prot_P16671 [extracellular] + pmet_HMR_0173_REV [cytosol] -> octanoic acid [extracellular]
   Genes: CD36

5354. (reversible) (No5) (HMR_0173_REVNo5)
   4.6296e-05 prot_Q5K4L6 [extracellular] + pmet_HMR_0173_REV [cytosol] -> octanoic acid [extracellular]
   Genes: SLC27A3

5355. (reversible) (No6) (HMR_0173_REVNo6)
   4.6296e-05 prot_P12104 [extracellular] + pmet_HMR_0173_REV [cytosol] -> octanoic acid [extracellular]
   Genes: FABP2

5356. (reversible) (No7) (HMR_0173_REVNo7)
   4.6296e-05 prot_P07148 [extracellular] + pmet_HMR_0173_REV [cytosol] -> octanoic acid [extracellular]
   Genes: FABP1

5357. (reversible) (No8) (HMR_0173_REVNo8)
   4.6296e-05 prot_O15540 [extracellular] + pmet_HMR_0173_REV [cytosol] -> octanoic acid [extracellular]
   Genes: FABP7

5358. (reversible) (No9) (HMR_0173_REVNo9)
   4.6296e-05 prot_Q01469 [extracellular] + pmet_HMR_0173_REV [cytosol] -> octanoic acid [extracellular]
   Genes: FABP5

5359. (reversible) (No10) (HMR_0173_REVNo10)
   4.6296e-05 prot_Q6P1M0 [extracellular] + pmet_HMR_0173_REV [cytosol] -> octanoic acid [extracellular]
   Genes: SLC27A4

5360. (reversible) (No11) (HMR_0173_REVNo11)
   4.6296e-05 prot_P51161 [extracellular] + pmet_HMR_0173_REV [cytosol] -> octanoic acid [extracellular]
   Genes: FABP6

5361. (reversible) (No12) (HMR_0173_REVNo12)
   4.6296e-05 prot_P15090 [extracellular] + pmet_HMR_0173_REV [cytosol] -> octanoic acid [extracellular]
   Genes: FABP4

5362. (reversible) (No13) (HMR_0173_REVNo13)
   4.6296e-05 prot_A6NFH5 [extracellular] + pmet_HMR_0173_REV [cytosol] -> octanoic acid [extracellular]
   Genes: FABP12

5363. (reversible) (No14) (HMR_0173_REVNo14)
   4.6296e-05 prot_Q0Z7S8 [extracellular] + pmet_HMR_0173_REV [cytosol] -> octanoic acid [extracellular]
   Genes: FABP9

5364. (No2) (HMR_0173No2)
   4.6296e-05 prot_P05413 [extracellular] + pmet_HMR_0173 [extracellular] -> octanoic acid [cytosol]
   Genes: FABP3

5365. (No3) (HMR_0173No3)
   4.6296e-05 prot_Q6PCB7 [extracellular] + pmet_HMR_0173 [extracellular] -> octanoic acid [cytosol]
   Genes: SLC27A1

5366. (No4) (HMR_0173No4)
   4.6296e-05 prot_P16671 [extracellular] + pmet_HMR_0173 [extracellular] -> octanoic acid [cytosol]
   Genes: CD36

5367. (No5) (HMR_0173No5)
   4.6296e-05 prot_Q5K4L6 [extracellular] + pmet_HMR_0173 [extracellular] -> octanoic acid [cytosol]
   Genes: SLC27A3

5368. (No6) (HMR_0173No6)
   4.6296e-05 prot_P12104 [extracellular] + pmet_HMR_0173 [extracellular] -> octanoic acid [cytosol]
   Genes: FABP2

5369. (No7) (HMR_0173No7)
   4.6296e-05 prot_P07148 [extracellular] + pmet_HMR_0173 [extracellular] -> octanoic acid [cytosol]
   Genes: FABP1

5370. (No8) (HMR_0173No8)
   4.6296e-05 prot_O15540 [extracellular] + pmet_HMR_0173 [extracellular] -> octanoic acid [cytosol]
   Genes: FABP7

5371. (No9) (HMR_0173No9)
   4.6296e-05 prot_Q01469 [extracellular] + pmet_HMR_0173 [extracellular] -> octanoic acid [cytosol]
   Genes: FABP5

5372. (No10) (HMR_0173No10)
   4.6296e-05 prot_Q6P1M0 [extracellular] + pmet_HMR_0173 [extracellular] -> octanoic acid [cytosol]
   Genes: SLC27A4

5373. (No11) (HMR_0173No11)
   4.6296e-05 prot_P51161 [extracellular] + pmet_HMR_0173 [extracellular] -> octanoic acid [cytosol]
   Genes: FABP6

5374. (No12) (HMR_0173No12)
   4.6296e-05 prot_P15090 [extracellular] + pmet_HMR_0173 [extracellular] -> octanoic acid [cytosol]
   Genes: FABP4

5375. (No13) (HMR_0173No13)
   4.6296e-05 prot_A6NFH5 [extracellular] + pmet_HMR_0173 [extracellular] -> octanoic acid [cytosol]
   Genes: FABP12

5376. (No14) (HMR_0173No14)
   4.6296e-05 prot_Q0Z7S8 [extracellular] + pmet_HMR_0173 [extracellular] -> octanoic acid [cytosol]
   Genes: FABP9

5377. (arm) (arm_HMR_0176)
   nonanoic acid -> pmet_HMR_0176  (extracellular)
   Genes: SLC27A6 or FABP3 or SLC27A1 or CD36 or SLC27A3 or FABP2 or FABP1 or FABP7 or FABP5 or SLC27A4 or FABP6 or FABP4 or FABP12 or FABP9 or ENSG00000263163

5378. (No1) (HMR_0176No1)
   4.6296e-05 prot_Q9Y2P4 [extracellular] + pmet_HMR_0176 [extracellular] -> nonanoic acid [cytosol]
   Genes: SLC27A6

5379. (reversible) (arm) (arm_HMR_0176_REV)
   nonanoic acid -> pmet_HMR_0176_REV  (cytosol)
   Genes: SLC27A6 or FABP3 or SLC27A1 or CD36 or SLC27A3 or FABP2 or FABP1 or FABP7 or FABP5 or SLC27A4 or FABP6 or FABP4 or FABP12 or FABP9 or ENSG00000263163

5380. (reversible) (No1) (HMR_0176_REVNo1)
   4.6296e-05 prot_Q9Y2P4 [extracellular] + pmet_HMR_0176_REV [cytosol] -> nonanoic acid [extracellular]
   Genes: SLC27A6

5381. (reversible) (No2) (HMR_0176_REVNo2)
   4.6296e-05 prot_P05413 [extracellular] + pmet_HMR_0176_REV [cytosol] -> nonanoic acid [extracellular]
   Genes: FABP3

5382. (reversible) (No3) (HMR_0176_REVNo3)
   4.6296e-05 prot_Q6PCB7 [extracellular] + pmet_HMR_0176_REV [cytosol] -> nonanoic acid [extracellular]
   Genes: SLC27A1

5383. (reversible) (No4) (HMR_0176_REVNo4)
   4.6296e-05 prot_P16671 [extracellular] + pmet_HMR_0176_REV [cytosol] -> nonanoic acid [extracellular]
   Genes: CD36

5384. (reversible) (No5) (HMR_0176_REVNo5)
   4.6296e-05 prot_Q5K4L6 [extracellular] + pmet_HMR_0176_REV [cytosol] -> nonanoic acid [extracellular]
   Genes: SLC27A3

5385. (reversible) (No6) (HMR_0176_REVNo6)
   4.6296e-05 prot_P12104 [extracellular] + pmet_HMR_0176_REV [cytosol] -> nonanoic acid [extracellular]
   Genes: FABP2

5386. (reversible) (No7) (HMR_0176_REVNo7)
   4.6296e-05 prot_P07148 [extracellular] + pmet_HMR_0176_REV [cytosol] -> nonanoic acid [extracellular]
   Genes: FABP1

5387. (reversible) (No8) (HMR_0176_REVNo8)
   4.6296e-05 prot_O15540 [extracellular] + pmet_HMR_0176_REV [cytosol] -> nonanoic acid [extracellular]
   Genes: FABP7

5388. (reversible) (No9) (HMR_0176_REVNo9)
   4.6296e-05 prot_Q01469 [extracellular] + pmet_HMR_0176_REV [cytosol] -> nonanoic acid [extracellular]
   Genes: FABP5

5389. (reversible) (No10) (HMR_0176_REVNo10)
   4.6296e-05 prot_Q6P1M0 [extracellular] + pmet_HMR_0176_REV [cytosol] -> nonanoic acid [extracellular]
   Genes: SLC27A4

5390. (reversible) (No11) (HMR_0176_REVNo11)
   4.6296e-05 prot_P51161 [extracellular] + pmet_HMR_0176_REV [cytosol] -> nonanoic acid [extracellular]
   Genes: FABP6

5391. (reversible) (No12) (HMR_0176_REVNo12)
   4.6296e-05 prot_P15090 [extracellular] + pmet_HMR_0176_REV [cytosol] -> nonanoic acid [extracellular]
   Genes: FABP4

5392. (reversible) (No13) (HMR_0176_REVNo13)
   4.6296e-05 prot_A6NFH5 [extracellular] + pmet_HMR_0176_REV [cytosol] -> nonanoic acid [extracellular]
   Genes: FABP12

5393. (reversible) (No14) (HMR_0176_REVNo14)
   4.6296e-05 prot_Q0Z7S8 [extracellular] + pmet_HMR_0176_REV [cytosol] -> nonanoic acid [extracellular]
   Genes: FABP9

5394. (No2) (HMR_0176No2)
   4.6296e-05 prot_P05413 [extracellular] + pmet_HMR_0176 [extracellular] -> nonanoic acid [cytosol]
   Genes: FABP3

5395. (No3) (HMR_0176No3)
   4.6296e-05 prot_Q6PCB7 [extracellular] + pmet_HMR_0176 [extracellular] -> nonanoic acid [cytosol]
   Genes: SLC27A1

5396. (No4) (HMR_0176No4)
   4.6296e-05 prot_P16671 [extracellular] + pmet_HMR_0176 [extracellular] -> nonanoic acid [cytosol]
   Genes: CD36

5397. (No5) (HMR_0176No5)
   4.6296e-05 prot_Q5K4L6 [extracellular] + pmet_HMR_0176 [extracellular] -> nonanoic acid [cytosol]
   Genes: SLC27A3

5398. (No6) (HMR_0176No6)
   4.6296e-05 prot_P12104 [extracellular] + pmet_HMR_0176 [extracellular] -> nonanoic acid [cytosol]
   Genes: FABP2

5399. (No7) (HMR_0176No7)
   4.6296e-05 prot_P07148 [extracellular] + pmet_HMR_0176 [extracellular] -> nonanoic acid [cytosol]
   Genes: FABP1

5400. (No8) (HMR_0176No8)
   4.6296e-05 prot_O15540 [extracellular] + pmet_HMR_0176 [extracellular] -> nonanoic acid [cytosol]
   Genes: FABP7

5401. (No9) (HMR_0176No9)
   4.6296e-05 prot_Q01469 [extracellular] + pmet_HMR_0176 [extracellular] -> nonanoic acid [cytosol]
   Genes: FABP5

5402. (No10) (HMR_0176No10)
   4.6296e-05 prot_Q6P1M0 [extracellular] + pmet_HMR_0176 [extracellular] -> nonanoic acid [cytosol]
   Genes: SLC27A4

5403. (No11) (HMR_0176No11)
   4.6296e-05 prot_P51161 [extracellular] + pmet_HMR_0176 [extracellular] -> nonanoic acid [cytosol]
   Genes: FABP6

5404. (No12) (HMR_0176No12)
   4.6296e-05 prot_P15090 [extracellular] + pmet_HMR_0176 [extracellular] -> nonanoic acid [cytosol]
   Genes: FABP4

5405. (No13) (HMR_0176No13)
   4.6296e-05 prot_A6NFH5 [extracellular] + pmet_HMR_0176 [extracellular] -> nonanoic acid [cytosol]
   Genes: FABP12

5406. (No14) (HMR_0176No14)
   4.6296e-05 prot_Q0Z7S8 [extracellular] + pmet_HMR_0176 [extracellular] -> nonanoic acid [cytosol]
   Genes: FABP9

5407. (arm) (arm_HMR_0183)
   undecylic acid -> pmet_HMR_0183  (extracellular)
   Genes: SLC27A6 or FABP3 or SLC27A1 or CD36 or SLC27A3 or FABP2 or FABP1 or FABP7 or FABP5 or SLC27A4 or FABP6 or FABP4 or FABP12 or FABP9 or ENSG00000263163

5408. (No1) (HMR_0183No1)
   4.6296e-05 prot_Q9Y2P4 [extracellular] + pmet_HMR_0183 [extracellular] -> undecylic acid [cytosol]
   Genes: SLC27A6

5409. (reversible) (arm) (arm_HMR_0183_REV)
   undecylic acid -> pmet_HMR_0183_REV  (cytosol)
   Genes: SLC27A6 or FABP3 or SLC27A1 or CD36 or SLC27A3 or FABP2 or FABP1 or FABP7 or FABP5 or SLC27A4 or FABP6 or FABP4 or FABP12 or FABP9 or ENSG00000263163

5410. (reversible) (No1) (HMR_0183_REVNo1)
   4.6296e-05 prot_Q9Y2P4 [extracellular] + pmet_HMR_0183_REV [cytosol] -> undecylic acid [extracellular]
   Genes: SLC27A6

5411. (reversible) (No2) (HMR_0183_REVNo2)
   4.6296e-05 prot_P05413 [extracellular] + pmet_HMR_0183_REV [cytosol] -> undecylic acid [extracellular]
   Genes: FABP3

5412. (reversible) (No3) (HMR_0183_REVNo3)
   4.6296e-05 prot_Q6PCB7 [extracellular] + pmet_HMR_0183_REV [cytosol] -> undecylic acid [extracellular]
   Genes: SLC27A1

5413. (reversible) (No4) (HMR_0183_REVNo4)
   4.6296e-05 prot_P16671 [extracellular] + pmet_HMR_0183_REV [cytosol] -> undecylic acid [extracellular]
   Genes: CD36

5414. (reversible) (No5) (HMR_0183_REVNo5)
   4.6296e-05 prot_Q5K4L6 [extracellular] + pmet_HMR_0183_REV [cytosol] -> undecylic acid [extracellular]
   Genes: SLC27A3

5415. (reversible) (No6) (HMR_0183_REVNo6)
   4.6296e-05 prot_P12104 [extracellular] + pmet_HMR_0183_REV [cytosol] -> undecylic acid [extracellular]
   Genes: FABP2

5416. (reversible) (No7) (HMR_0183_REVNo7)
   4.6296e-05 prot_P07148 [extracellular] + pmet_HMR_0183_REV [cytosol] -> undecylic acid [extracellular]
   Genes: FABP1

5417. (reversible) (No8) (HMR_0183_REVNo8)
   4.6296e-05 prot_O15540 [extracellular] + pmet_HMR_0183_REV [cytosol] -> undecylic acid [extracellular]
   Genes: FABP7

5418. (reversible) (No9) (HMR_0183_REVNo9)
   4.6296e-05 prot_Q01469 [extracellular] + pmet_HMR_0183_REV [cytosol] -> undecylic acid [extracellular]
   Genes: FABP5

5419. (reversible) (No10) (HMR_0183_REVNo10)
   4.6296e-05 prot_Q6P1M0 [extracellular] + pmet_HMR_0183_REV [cytosol] -> undecylic acid [extracellular]
   Genes: SLC27A4

5420. (reversible) (No11) (HMR_0183_REVNo11)
   4.6296e-05 prot_P51161 [extracellular] + pmet_HMR_0183_REV [cytosol] -> undecylic acid [extracellular]
   Genes: FABP6

5421. (reversible) (No12) (HMR_0183_REVNo12)
   4.6296e-05 prot_P15090 [extracellular] + pmet_HMR_0183_REV [cytosol] -> undecylic acid [extracellular]
   Genes: FABP4

5422. (reversible) (No13) (HMR_0183_REVNo13)
   4.6296e-05 prot_A6NFH5 [extracellular] + pmet_HMR_0183_REV [cytosol] -> undecylic acid [extracellular]
   Genes: FABP12

5423. (reversible) (No14) (HMR_0183_REVNo14)
   4.6296e-05 prot_Q0Z7S8 [extracellular] + pmet_HMR_0183_REV [cytosol] -> undecylic acid [extracellular]
   Genes: FABP9

5424. (No2) (HMR_0183No2)
   4.6296e-05 prot_P05413 [extracellular] + pmet_HMR_0183 [extracellular] -> undecylic acid [cytosol]
   Genes: FABP3

5425. (No3) (HMR_0183No3)
   4.6296e-05 prot_Q6PCB7 [extracellular] + pmet_HMR_0183 [extracellular] -> undecylic acid [cytosol]
   Genes: SLC27A1

5426. (No4) (HMR_0183No4)
   4.6296e-05 prot_P16671 [extracellular] + pmet_HMR_0183 [extracellular] -> undecylic acid [cytosol]
   Genes: CD36

5427. (No5) (HMR_0183No5)
   4.6296e-05 prot_Q5K4L6 [extracellular] + pmet_HMR_0183 [extracellular] -> undecylic acid [cytosol]
   Genes: SLC27A3

5428. (No6) (HMR_0183No6)
   4.6296e-05 prot_P12104 [extracellular] + pmet_HMR_0183 [extracellular] -> undecylic acid [cytosol]
   Genes: FABP2

5429. (No7) (HMR_0183No7)
   4.6296e-05 prot_P07148 [extracellular] + pmet_HMR_0183 [extracellular] -> undecylic acid [cytosol]
   Genes: FABP1

5430. (No8) (HMR_0183No8)
   4.6296e-05 prot_O15540 [extracellular] + pmet_HMR_0183 [extracellular] -> undecylic acid [cytosol]
   Genes: FABP7

5431. (No9) (HMR_0183No9)
   4.6296e-05 prot_Q01469 [extracellular] + pmet_HMR_0183 [extracellular] -> undecylic acid [cytosol]
   Genes: FABP5

5432. (No10) (HMR_0183No10)
   4.6296e-05 prot_Q6P1M0 [extracellular] + pmet_HMR_0183 [extracellular] -> undecylic acid [cytosol]
   Genes: SLC27A4

5433. (No11) (HMR_0183No11)
   4.6296e-05 prot_P51161 [extracellular] + pmet_HMR_0183 [extracellular] -> undecylic acid [cytosol]
   Genes: FABP6

5434. (No12) (HMR_0183No12)
   4.6296e-05 prot_P15090 [extracellular] + pmet_HMR_0183 [extracellular] -> undecylic acid [cytosol]
   Genes: FABP4

5435. (No13) (HMR_0183No13)
   4.6296e-05 prot_A6NFH5 [extracellular] + pmet_HMR_0183 [extracellular] -> undecylic acid [cytosol]
   Genes: FABP12

5436. (No14) (HMR_0183No14)
   4.6296e-05 prot_Q0Z7S8 [extracellular] + pmet_HMR_0183 [extracellular] -> undecylic acid [cytosol]
   Genes: FABP9

5437. (arm) (arm_HMR_0664)
   TAG-LD pool -> pmet_HMR_0664  (cytosol)
   Genes: DAGLA or DAGLB

5438. (No1) (HMR_0664No1)
   4.2735e-08 prot_Q9Y4D2 [extracellular] + pmet_HMR_0664 [cytosol] -> TAG-LD pool [endoplasmic reticulum]
   Genes: DAGLA

5439. (reversible) (arm) (arm_HMR_0664_REV)
   TAG-LD pool -> pmet_HMR_0664_REV  (endoplasmic reticulum)
   Genes: DAGLA or DAGLB

5440. (reversible) (No1) (HMR_0664_REVNo1)
   4.2735e-08 prot_Q9Y4D2 [extracellular] + pmet_HMR_0664_REV [endoplasmic reticulum] -> TAG-LD pool [cytosol]
   Genes: DAGLA

5441. (reversible) (No2) (HMR_0664_REVNo2)
   4.2735e-08 prot_Q8NCG7 [extracellular] + pmet_HMR_0664_REV [endoplasmic reticulum] -> TAG-LD pool [cytosol]
   Genes: DAGLB

5442. (No2) (HMR_0664No2)
   4.2735e-08 prot_Q8NCG7 [extracellular] + pmet_HMR_0664 [cytosol] -> TAG-LD pool [endoplasmic reticulum]
   Genes: DAGLB

5443. (arm) (arm_HMR_0730)
   ceramide pool -> pmet_HMR_0730  (cytosol)
   Genes: VAPA or CERT1 or VAPB or CSNK1G2 or PPM1L or PRKD1

5444. (No1) (HMR_0730No1)
   pmet_HMR_0730 [cytosol] + 1.634e-06 prot_Q9P0L0 [extracellular] -> ceramide pool [endoplasmic reticulum]
   Genes: VAPA

5445. (reversible) (arm) (arm_HMR_0730_REV)
   ceramide pool -> pmet_HMR_0730_REV  (endoplasmic reticulum)
   Genes: VAPA or CERT1 or VAPB or CSNK1G2 or PPM1L or PRKD1

5446. (reversible) (No1) (HMR_0730_REVNo1)
   1.634e-06 prot_Q9P0L0 [extracellular] + pmet_HMR_0730_REV [endoplasmic reticulum] -> ceramide pool [cytosol]
   Genes: VAPA

5447. (reversible) (No2) (HMR_0730_REVNo2)
   1.634e-06 prot_Q9Y5P4 [extracellular] + pmet_HMR_0730_REV [endoplasmic reticulum] -> ceramide pool [cytosol]
   Genes: CERT1

5448. (reversible) (No3) (HMR_0730_REVNo3)
   1.634e-06 prot_O95292 [extracellular] + pmet_HMR_0730_REV [endoplasmic reticulum] -> ceramide pool [cytosol]
   Genes: VAPB

5449. (reversible) (No4) (HMR_0730_REVNo4)
   0.0003268 prot_P78368 [extracellular] + pmet_HMR_0730_REV [endoplasmic reticulum] -> ceramide pool [cytosol]
   Genes: CSNK1G2

5450. (reversible) (No5) (HMR_0730_REVNo5)
   1.634e-06 prot_Q5SGD2 [extracellular] + pmet_HMR_0730_REV [endoplasmic reticulum] -> ceramide pool [cytosol]
   Genes: PPM1L

5451. (reversible) (No6) (HMR_0730_REVNo6)
   2.8058e-05 prot_Q15139 [extracellular] + pmet_HMR_0730_REV [endoplasmic reticulum] -> ceramide pool [cytosol]
   Genes: PRKD1

5452. (No2) (HMR_0730No2)
   1.634e-06 prot_Q9Y5P4 [extracellular] + pmet_HMR_0730 [cytosol] -> ceramide pool [endoplasmic reticulum]
   Genes: CERT1

5453. (No3) (HMR_0730No3)
   pmet_HMR_0730 [cytosol] + 1.634e-06 prot_O95292 [extracellular] -> ceramide pool [endoplasmic reticulum]
   Genes: VAPB

5454. (No4) (HMR_0730No4)
   0.0003268 prot_P78368 [extracellular] + pmet_HMR_0730 [cytosol] -> ceramide pool [endoplasmic reticulum]
   Genes: CSNK1G2

5455. (No5) (HMR_0730No5)
   pmet_HMR_0730 [cytosol] + 1.634e-06 prot_Q5SGD2 [extracellular] -> ceramide pool [endoplasmic reticulum]
   Genes: PPM1L

5456. (No6) (HMR_0730No6)
   2.8058e-05 prot_Q15139 [extracellular] + pmet_HMR_0730 [cytosol] -> ceramide pool [endoplasmic reticulum]
   Genes: PRKD1

5457. (arm) (arm_HMR_1392)
   2 H+ + prostaglandin G1 -> pmet_HMR_1392  (cytosol)
   Genes: PTGS2 or PTGS1

5458. (No1) (HMR_1392No1)
   5.2659e-08 prot_P35354 [extracellular] + pmet_HMR_1392 [cytosol] -> H2O [endoplasmic reticulum] + prostaglandin H1 [cytosol]
   Genes: PTGS2

5459. (reversible) (arm) (arm_HMR_1392_REV)
   H2O [endoplasmic reticulum] + prostaglandin H1 [cytosol] -> pmet_HMR_1392_REV [endoplasmic reticulum]
   Genes: PTGS2 or PTGS1

5460. (reversible) (No1) (HMR_1392_REVNo1)
   5.2659e-08 prot_P35354 [extracellular] + pmet_HMR_1392_REV [endoplasmic reticulum] -> 2 H+ [cytosol] + prostaglandin G1 [cytosol]
   Genes: PTGS2

5461. (reversible) (No2) (HMR_1392_REVNo2)
   5.2659e-08 prot_P23219 [extracellular] + pmet_HMR_1392_REV [endoplasmic reticulum] -> 2 H+ [cytosol] + prostaglandin G1 [cytosol]
   Genes: PTGS1

5462. (No2) (HMR_1392No2)
   5.2659e-08 prot_P23219 [extracellular] + pmet_HMR_1392 [cytosol] -> H2O [endoplasmic reticulum] + prostaglandin H1 [cytosol]
   Genes: PTGS1